O-Antigen repeat unit biosynthesis - Mycobacterium tuberculosis variant bovis BCG Tokyo 172
KEGG pathway mbt00542
Organism: Mycobacterium tuberculosis variant bovis BCG Tokyo 172 (Prokaryotes > Bacteria > Actinomycetota > Mycobacterium)
Projected from a reference pathway through KEGG orthologs, so not all of it need apply to this organism.
Class: Metabolism > Glycan biosynthesis and metabolism

[Genes]
* rfe (JTY_1337): putative undecapaprenyl-phosphate alpha-N-acetylglucosaminyltransferase [K02851; EC 2.7.8.33, 2.7.8.35]
